Pyruvate metabolism in an organism or community that the file does not name
Subsystem of SRR9274942.asm1 (Gibbons-Lab/2021_microbiome_course_data), a genome-scale metabolic model of an organism or community that the file does not name. It holds 10 reactions and 14 genes.
The model file names no subsystems; reactions are grouped by the subsystem or pathway that their identifiers have in BiGG, VMH, KEGG or MetaCyc, so a group may be only a fragment of its pathway.

1. Acetate kinase, EC 2.7.2.1, 2.7.2.15
   Acetate + ATP <-> Acetyl phosphate + ADP  (cytosol)
   Genes: k141_37_194 or k141_37_433

2. Phosphotransacetylase, EC 2.3.1.8
   Acetyl-CoA + Phosphate <-> Acetyl phosphate + CoA  (cytosol)
   Genes: k141_37_195

3. Aldose reductase (acetol)
   Acetol cytosol + H+ + NADPH -> (S)-Propane-1,2-diol + NADP+  (cytosol)
   Genes: k141_11_8 or k141_27_332 or k141_37_633

4. Lactate racemase, EC 5.1.2.1
   L-Lactate <-> D-Lactate  (cytosol)
   Genes: k141_27_280

5. D-lactate dehydrogenase, EC 1.1.1.28
   D-Lactate + NAD+ <-> H+ + NADH + Pyruvate  (cytosol)
   Genes: k141_37_645

6. Pyruvate formate lyase, EC 2.3.1.54
   CoA + Pyruvate -> Acetyl-CoA + Formate  (cytosol)
   Genes: k141_27_86 or k141_27_87 or k141_33_22 or (k141_27_86 and k141_27_87)

7. Acetaldehyde dehydrogenase (acetylating), EC 1.2.1.10
   Acetaldehyde + CoA + NAD+ <-> Acetyl-CoA + H+ + NADH  (cytosol)
   Genes: k141_37_633

8. Sodium transport out via ABC system, EC 3.6.3.15, 3.6.3.7
   ATP [cytosol] + H2O [cytosol] + Sodium [cytosol] -> ADP [cytosol] + H+ [cytosol] + Sodium [extracellular space] + Phosphate [cytosol]
   Genes: k141_27_205

9. Alcohol dehydrogenase  reverse rxn  acetaldehyde   ethanol, EC 1.1.1.1, 1.1.1.71
   Acetaldehyde + H+ + NADH <-> Ethanol + NAD+  (cytosol)
   Genes: k141_37_559 or k141_37_635

10. Alcohol dehydrogenase (ethanol), EC 1.1.1.1, 1.1.1.71
   Ethanol + NAD+ <-> Acetaldehyde + H+ + NADH  (cytosol)
   Genes: k141_37_559 or k141_37_633